Fatty acid synthesis in Acinetobacter sp SH024
Subsystem of AGORA2 Acinetobacter sp SH024, a genome-scale metabolic model of Acinetobacter sp SH024, version 2.01. It holds 124 reactions and 28 genes.

1. 2-methylpropionyl-ACPmalonyl-[acyl-carrier-protein] C-acyltransferase (decarboxylating), EC 2.3.1.41
   2-methylpropionyl-ACP,isobutyryl-ACP + H+ + Malonyl-[acyl-carrier protein] -> 4-methyl-3-oxo-pentanoyl-ACP + acyl carrier protein + CO2  (cytosol)
   Genes: unknown gene and HMPREF0013_RS09875

2. 4-methyl-3-oxo-pentanoyl-ACPNADP+ oxidoreductase, EC 1.1.1.100
   4-methyl-3-oxo-pentanoyl-ACP + H+ + NADPH <-> 4-methyl-3-hydroxy-pentanoyl-ACP + NADP+  (cytosol)
   Genes: HMPREF0013_RS18590 or HMPREF0013_RS08735 or HMPREF0013_RS06575 or HMPREF0013_RS11180 or HMPREF0013_RS13235 or HMPREF0013_RS11915 or HMPREF0013_RS20015 or HMPREF0013_RS21325 or HMPREF0013_RS06350 or HMPREF0013_RS09040

3. acyl-[acyl-carrier-protein] synthetase  (n-C12:0), EC 6.2.1.20
   acyl carrier protein + ATP + laurate -> AMP + Dodecanoyl-ACP (n-C12:0ACP) + Diphosphate  (cytosol)

4. 3-oxoacyl-[acyl-carrier-protein] synthase (n-C14:0), EC 2.3.1.41
   Dodecanoyl-ACP (n-C12:0ACP) + H+ + Malonyl-[acyl-carrier protein] -> 3-Oxotetradecanoyl-[acyl-carrier protein] + acyl carrier protein + CO2  (cytosol)
   Genes: (HMPREF0013_RS09875 and unknown gene) or HMPREF0013_RS11705

5. 3-oxoacyl-[acyl-carrier-protein] reductase (n-C14:0), EC 1.1.1.100
   3-Oxotetradecanoyl-[acyl-carrier protein] + H+ + NADPH <-> (R)-3-Hydroxytetradecanoyl-[acyl-carrier protein] + NADP+  (cytosol)
   Genes: HMPREF0013_RS11915 or HMPREF0013_RS21325 or HMPREF0013_RS20015 or HMPREF0013_RS06575 or HMPREF0013_RS11180 or HMPREF0013_RS13235 or HMPREF0013_RS08735 or HMPREF0013_RS18590 or HMPREF0013_RS06350 or HMPREF0013_RS09040

6. 3-methylbutanoyl-ACPmalonyl-[acyl-carrier-protein] C-acyltransferase (decarboxylating), EC 2.3.1.41
   3-methylbutanoyl-ACP,isovaleryl-ACP + H+ + Malonyl-[acyl-carrier protein] -> 5-methyl-3-oxo-hexanoyl-ACP + acyl carrier protein + CO2  (cytosol)
   Genes: unknown gene and HMPREF0013_RS09875

7. 5-methyl-3-oxo-hexanoyl-ACPNADP+ oxidoreductase, EC 1.1.1.100
   5-methyl-3-oxo-hexanoyl-ACP + H+ + NADPH <-> 5-methyl-3-hydroxy-hexanoyl-ACP + NADP+  (cytosol)
   Genes: HMPREF0013_RS06575 or HMPREF0013_RS13235 or HMPREF0013_RS11180 or HMPREF0013_RS11915 or HMPREF0013_RS20015 or HMPREF0013_RS21325 or HMPREF0013_RS18590 or HMPREF0013_RS08735 or HMPREF0013_RS09040 or HMPREF0013_RS06350

8. 5-methyl-3-hydroxy-hexanoyl-ACP hydro-lyase, EC 4.2.1.59
   5-methyl-3-hydroxy-hexanoyl-ACP -> 5-methyl-trans-hex-2-enoyl-ACP + H2O  (cytosol)

9. 5-methyl-trans-hex-2-enoyl-ACPNAD+ oxidoreductase (A-specific), EC 1.3.1.9
   5-methyl-trans-hex-2-enoyl-ACP + H+ + NADH -> 5-methyl-hexanoyl-ACP + NAD+  (cytosol)
   Genes: HMPREF0013_RS18170

10. 5-methyl-hexanoyl-ACPmalonyl-[acyl-carrier-protein] C-acyltransferase (decarboxylating), EC 2.3.1.41
   5-methyl-hexanoyl-ACP + H+ + Malonyl-[acyl-carrier protein] -> 7-methyl-3-oxo-octanoyl-ACP + acyl carrier protein + CO2  (cytosol)
   Genes: unknown gene and HMPREF0013_RS09875

11. 7-methyl-3-oxo-octanoyl-ACPNADP+ oxidoreductase, EC 1.1.1.100
   7-methyl-3-oxo-octanoyl-ACP + H+ + NADPH <-> 7-methyl-3-hydroxy-octanoyl-ACP + NADP+  (cytosol)
   Genes: HMPREF0013_RS11180 or HMPREF0013_RS13235 or HMPREF0013_RS06575 or HMPREF0013_RS21325 or HMPREF0013_RS11915 or HMPREF0013_RS20015 or HMPREF0013_RS18590 or HMPREF0013_RS08735 or HMPREF0013_RS09040 or HMPREF0013_RS06350

12. 7-methyl-3-hydroxy-octanoyl-ACP hydro-lyase, EC 4.2.1.59
   7-methyl-3-hydroxy-octanoyl-ACP -> 7-methyl-trans-oct-2-enoyl-ACP + H2O  (cytosol)

13. 7-methyl-trans-oct-2-enoyl-ACPNAD+ oxidoreductase (A-specific), EC 1.3.1.9
   7-methyl-trans-oct-2-enoyl-ACP + H+ + NADH -> 7-methyl-octanoyl-ACP + NAD+  (cytosol)
   Genes: HMPREF0013_RS18170

14. 7-methyl-octanoyl-ACPmalonyl-[acyl-carrier-protein] C-acyltransferase (decarboxylating), EC 2.3.1.41
   7-methyl-octanoyl-ACP + H+ + Malonyl-[acyl-carrier protein] -> 9-methyl-3-oxo-decanoyl-ACP + acyl carrier protein + CO2  (cytosol)
   Genes: HMPREF0013_RS09875 and unknown gene

15. 9-methyl-3-oxo-decanoyl-ACPNADP+ oxidoreductase, EC 1.1.1.100
   9-methyl-3-oxo-decanoyl-ACP + H+ + NADPH <-> 9-methyl-3-hydroxy-decanoyl-ACP + NADP+  (cytosol)
   Genes: HMPREF0013_RS06350 or HMPREF0013_RS09040 or HMPREF0013_RS08735 or HMPREF0013_RS18590 or HMPREF0013_RS21325 or HMPREF0013_RS11915 or HMPREF0013_RS20015 or HMPREF0013_RS13235 or HMPREF0013_RS11180 or HMPREF0013_RS06575

16. 9-methyl-3-hydroxy-decanoyl-ACP hydro-lyase, EC 4.2.1.59
   9-methyl-3-hydroxy-decanoyl-ACP -> 9-methyl-trans-dec-2-enoyl-ACP + H2O  (cytosol)

17. 9-methyl-trans-dec-2-enoyl-ACPNAD+ oxidoreductase (A-specific), EC 1.3.1.9
   9-methyl-trans-dec-2-enoyl-ACP + H+ + NADH -> 9-methyl-decanoyl-ACP + NAD+  (cytosol)
   Genes: HMPREF0013_RS18170

18. 9-methyl-decanoyl-ACPmalonyl-[acyl-carrier-protein] C-acyltransferase (decarboxylating), EC 2.3.1.41
   9-methyl-decanoyl-ACP + H+ + Malonyl-[acyl-carrier protein] -> 11-methyl-3-oxo-dodecanoyl-ACP + acyl carrier protein + CO2  (cytosol)
   Genes: unknown gene and HMPREF0013_RS09875

19. 11-methyl-3-oxo-dodecanoyl-ACPNADP+ oxidoreductase, EC 1.1.1.100
   11-methyl-3-oxo-dodecanoyl-ACP + H+ + NADPH <-> 11-methyl-3-hydroxy-dodecanoyl-ACP + NADP+  (cytosol)
   Genes: HMPREF0013_RS11915 or HMPREF0013_RS20015 or HMPREF0013_RS21325 or HMPREF0013_RS13235 or HMPREF0013_RS11180 or HMPREF0013_RS06575 or HMPREF0013_RS08735 or HMPREF0013_RS18590 or HMPREF0013_RS06350 or HMPREF0013_RS09040

20. 11-methyl-3-hydroxy-dodecanoyl-ACP hydro-lyase, EC 4.2.1.59
   11-methyl-3-hydroxy-dodecanoyl-ACP -> 11-methyl-trans-dodec-2-enoyl-ACP + H2O  (cytosol)

21. 11-methyl-trans-dodec-2-enoyl-ACPNAD+ oxidoreductase (A-specific), EC 1.3.1.9
   11-methyl-trans-dodec-2-enoyl-ACP + H+ + NADH -> 11-methyl-dodecanoyl-ACP + NAD+  (cytosol)
   Genes: HMPREF0013_RS18170

22. 11-methyl-dodecanoyl-ACPmalonyl-[acyl-carrier-protein] C-acyltransferase (decarboxylating), EC 2.3.1.41
   11-methyl-dodecanoyl-ACP + H+ + Malonyl-[acyl-carrier protein] -> 13-methyl-3-oxo-tetra-decanoyl-ACP + acyl carrier protein + CO2  (cytosol)
   Genes: unknown gene and HMPREF0013_RS09875

23. 13-methyl-3-oxo-tetra-decanoyl-ACPNADP+ oxidoreductase, EC 1.1.1.100
   13-methyl-3-oxo-tetra-decanoyl-ACP + H+ + NADPH <-> 13-methyl-3-hydroxy-tetra-decanoyl-ACP + NADP+  (cytosol)
   Genes: HMPREF0013_RS13235 or HMPREF0013_RS11180 or HMPREF0013_RS06575 or HMPREF0013_RS11915 or HMPREF0013_RS21325 or HMPREF0013_RS20015 or HMPREF0013_RS18590 or HMPREF0013_RS08735 or HMPREF0013_RS09040 or HMPREF0013_RS06350

24. 13-methyl-3-hydroxy-tetra-decanoyl-ACP hydro-lyase, EC 4.2.1.59
   13-methyl-3-hydroxy-tetra-decanoyl-ACP -> 13-methyl-trans-tetra-dec-2-enoyl-ACP + H2O  (cytosol)

25. 13-methyl-trans-tetra-dec-2-enoyl-ACPNAD+ oxidoreductase (A-specific), EC 1.3.1.9
   13-methyl-trans-tetra-dec-2-enoyl-ACP + H+ + NADH -> 13-methyl-tetra-decanoyl-ACP + NAD+  (cytosol)
   Genes: HMPREF0013_RS18170

26. 13-methyl-tetra-decanoyl-ACPmalonyl-[acyl-carrier-protein] C-acyltransferase (decarboxylating), EC 2.3.1.41
   13-methyl-tetra-decanoyl-ACP + H+ + Malonyl-[acyl-carrier protein] -> 15-methyl-3-oxo-hexa-decanoyl-ACP + acyl carrier protein + CO2  (cytosol)
   Genes: HMPREF0013_RS09875 and unknown gene

27. 15-methyl-3-oxo-hexa-decanoyl-ACPNADP+ oxidoreductase, EC 1.1.1.100
   15-methyl-3-oxo-hexa-decanoyl-ACP + H+ + NADPH <-> 15-methyl-3-hydroxy-hexa-decanoyl-ACP + NADP+  (cytosol)
   Genes: HMPREF0013_RS09040 or HMPREF0013_RS06350 or HMPREF0013_RS08735 or HMPREF0013_RS18590 or HMPREF0013_RS20015 or HMPREF0013_RS11915 or HMPREF0013_RS21325 or HMPREF0013_RS06575 or HMPREF0013_RS11180 or HMPREF0013_RS13235

28. 15-methyl-3-hydroxy-hexa-decanoyl-ACP hydro-lyase, EC 4.2.1.59
   15-methyl-3-hydroxy-hexa-decanoyl-ACP -> 15-methyl-trans-hexa-dec-2-enoyl-ACP + H2O  (cytosol)

29. 15-methyl-trans-hexa-dec-2-enoyl-ACPNAD+ oxidoreductase (A-specific), EC 1.3.1.9
   15-methyl-trans-hexa-dec-2-enoyl-ACP + H+ + NADH -> 15-methyl-hexa-decanoyl-ACP + NAD+  (cytosol)
   Genes: HMPREF0013_RS18170

30. 4-methyl-3-oxo-hexanoyl-ACPmalonyl-[acyl-carrier-protein] C-acyltransferase (decarboxylating), EC 2.3.1.41
   2-methylbutanoyl-ACP,2-methylbutyryl-ACP + H+ + Malonyl-[acyl-carrier protein] -> 4-methyl-3-oxo-hexanoyl-ACP + acyl carrier protein + CO2  (cytosol)
   Genes: unknown gene and HMPREF0013_RS09875

31. 4-methyl-3-oxo-hexanoyl-ACPNADP+ oxidoreductase, EC 1.1.1.100
   4-methyl-3-oxo-hexanoyl-ACP + H+ + NADPH <-> 4-methyl-3-hydroxy-hexanoyl-ACP + NADP+  (cytosol)
   Genes: HMPREF0013_RS06350 or HMPREF0013_RS09040 or HMPREF0013_RS13235 or HMPREF0013_RS11180 or HMPREF0013_RS06575 or HMPREF0013_RS21325 or HMPREF0013_RS11915 or HMPREF0013_RS20015 or HMPREF0013_RS18590 or HMPREF0013_RS08735

32. 4-methyl-3-hydroxy-hexanoyl-ACP hydro-lyase, EC 4.2.1.59
   4-methyl-3-hydroxy-hexanoyl-ACP -> 4-methyl-trans-hex-2-enoyl-ACP + H2O  (cytosol)

33. 4-methyl-trans-hex-2-enoyl-ACPNAD+ oxidoreductase (A-specific), EC 1.3.1.9
   4-methyl-trans-hex-2-enoyl-ACP + H+ + NADH -> 4-methyl-hexanoyl-ACP + NAD+  (cytosol)
   Genes: HMPREF0013_RS18170

34. 4-methyl-hexanoyl-ACPmalonyl-[acyl-carrier-protein] C-acyltransferase (decarboxylating), EC 2.3.1.41
   4-methyl-hexanoyl-ACP + H+ + Malonyl-[acyl-carrier protein] -> 6-methyl-3-oxo-octanoyl-ACP + acyl carrier protein + CO2  (cytosol)
   Genes: HMPREF0013_RS09875 and unknown gene

35. 6-methyl-3-oxo-octanoyl-ACPNADP+ oxidoreductase, EC 1.1.1.100
   6-methyl-3-oxo-octanoyl-ACP + H+ + NADPH <-> 6-methyl-3-hydroxy-octanoyl-ACP + NADP+  (cytosol)
   Genes: HMPREF0013_RS08735 or HMPREF0013_RS18590 or HMPREF0013_RS20015 or HMPREF0013_RS11915 or HMPREF0013_RS21325 or HMPREF0013_RS11180 or HMPREF0013_RS13235 or HMPREF0013_RS06575 or HMPREF0013_RS09040 or HMPREF0013_RS06350

36. 6-methyl-3-hydroxy-octanoyl-ACP hydro-lyase, EC 4.2.1.59
   6-methyl-3-hydroxy-octanoyl-ACP -> 6-methyl-trans-oct-2-enoyl-ACP + H2O  (cytosol)

37. 6-methyl-trans-oct-2-enoyl-ACPNAD+ oxidoreductase (A-specific), EC 1.3.1.9
   6-methyl-trans-oct-2-enoyl-ACP + H+ + NADH -> 6-methyl-octanoyl-ACP + NAD+  (cytosol)
   Genes: HMPREF0013_RS18170

38. 6-methyl-octanoyl-ACPmalonyl-[acyl-carrier-protein] C-acyltransferase (decarboxylating), EC 2.3.1.41
   6-methyl-octanoyl-ACP + H+ + Malonyl-[acyl-carrier protein] -> 8-methyl-3-oxo-decanoyl-ACP + acyl carrier protein + CO2  (cytosol)
   Genes: HMPREF0013_RS09875 and unknown gene

39. 8-methyl-3-oxo-decanoyl-ACPNADP+ oxidoreductase, EC 1.1.1.100
   8-methyl-3-oxo-decanoyl-ACP + H+ + NADPH <-> 8-methyl-3-hydroxy-decanoyl-ACP + NADP+  (cytosol)
   Genes: HMPREF0013_RS06350 or HMPREF0013_RS09040 or HMPREF0013_RS11180 or HMPREF0013_RS13235 or HMPREF0013_RS06575 or HMPREF0013_RS11915 or HMPREF0013_RS21325 or HMPREF0013_RS20015 or HMPREF0013_RS18590 or HMPREF0013_RS08735

40. 8-methyl-3-hydroxy-decanoyl-ACP hydro-lyase, EC 4.2.1.59
   8-methyl-3-hydroxy-decanoyl-ACP -> 8-methyl-trans-dec-2-enoyl-ACP + H2O  (cytosol)

41. 8-methyl-trans-dec-2-enoyl-ACPNAD+ oxidoreductase (A-specific), EC 1.3.1.9
   8-methyl-trans-dec-2-enoyl-ACP + H+ + NADH -> 8-methyl-decanoyl-ACP + NAD+  (cytosol)
   Genes: HMPREF0013_RS18170

42. 8-methyl-decanoyl-ACPmalonyl-[acyl-carrier-protein] C-acyltransferase (decarboxylating), EC 2.3.1.41
   8-methyl-decanoyl-ACP + H+ + Malonyl-[acyl-carrier protein] -> 10-methyl-3-oxo-dodecanoyl-ACP + acyl carrier protein + CO2  (cytosol)
   Genes: HMPREF0013_RS09875 and unknown gene

43. 10-methyl-3-oxo-dodecanoyl-ACPNADP+ oxidoreductase, EC 1.1.1.100
   10-methyl-3-oxo-dodecanoyl-ACP + H+ + NADPH <-> 10-methyl-3-hydroxy-dodecanoyl-ACP + NADP+  (cytosol)
   Genes: HMPREF0013_RS08735 or HMPREF0013_RS18590 or HMPREF0013_RS11915 or HMPREF0013_RS20015 or HMPREF0013_RS21325 or HMPREF0013_RS06575 or HMPREF0013_RS11180 or HMPREF0013_RS13235 or HMPREF0013_RS06350 or HMPREF0013_RS09040

44. 10-methyl-3-hydroxy-dodecanoyl-ACP hydro-lyase, EC 4.2.1.59
   10-methyl-3-hydroxy-dodecanoyl-ACP -> 10-methyl-trans-dodec-2-enoyl-ACP + H2O  (cytosol)

45. 10-methyl-trans-dodec-2-enoyl-ACPNAD+ oxidoreductase (A-specific), EC 1.3.1.9
   10-methyl-trans-dodec-2-enoyl-ACP + H+ + NADH -> 10-methyl-dodecanoyl-ACP + NAD+  (cytosol)
   Genes: HMPREF0013_RS18170

46. 10-methyl-dodecanoyl-ACPmalonyl-[acyl-carrier-protein] C-acyltransferase (decarboxylating), EC 2.3.1.41
   10-methyl-dodecanoyl-ACP + H+ + Malonyl-[acyl-carrier protein] -> 12-methyl-3-oxo-tetra-decanoyl-ACP + acyl carrier protein + CO2  (cytosol)
   Genes: HMPREF0013_RS09875 and unknown gene

47. 12-methyl-3-oxo-tetra-decanoyl-ACPNADP+ oxidoreductase, EC 1.1.1.100
   12-methyl-3-oxo-tetra-decanoyl-ACP + H+ + NADPH <-> 12-methyl-3-hydroxy-tetra-decanoyl-ACP + NADP+  (cytosol)
   Genes: HMPREF0013_RS06350 or HMPREF0013_RS09040 or HMPREF0013_RS06575 or HMPREF0013_RS13235 or HMPREF0013_RS11180 or HMPREF0013_RS21325 or HMPREF0013_RS11915 or HMPREF0013_RS20015 or HMPREF0013_RS18590 or HMPREF0013_RS08735

48. 12-methyl-3-hydroxy-tetra-decanoyl-ACP hydro-lyase, EC 4.2.1.59
   12-methyl-3-hydroxy-tetra-decanoyl-ACP -> 12-methyl-trans-tetra-dec-2-enoyl-ACP + H2O  (cytosol)

49. 12-methyl-trans-tetra-dec-2-enoyl-ACPNAD+ oxidoreductase (A-specific), EC 1.3.1.9
   12-methyl-trans-tetra-dec-2-enoyl-ACP + H+ + NADH -> 12-methyl-tetra-decanoyl-ACP + NAD+  (cytosol)
   Genes: HMPREF0013_RS18170

50. 12-methyl-tetra-decanoyl-ACPmalonyl-[acyl-carrier-protein] C-acyltransferase (decarboxylating), EC 2.3.1.41
   12-methyl-tetra-decanoyl-ACP + H+ + Malonyl-[acyl-carrier protein] -> 14-methyl-3-oxo-hexa-decanoyl-ACP + acyl carrier protein + CO2  (cytosol)
   Genes: HMPREF0013_RS09875 and unknown gene

51. 14-methyl-3-oxo-hexa-decanoyl-ACPNADP+ oxidoreductase, EC 1.1.1.100
   14-methyl-3-oxo-hexa-decanoyl-ACP + H+ + NADPH <-> 14-methyl-3-hydroxy-hexa-decanoyl-ACP + NADP+  (cytosol)
   Genes: HMPREF0013_RS13235 or HMPREF0013_RS11180 or HMPREF0013_RS06575 or HMPREF0013_RS11915 or HMPREF0013_RS20015 or HMPREF0013_RS21325 or HMPREF0013_RS18590 or HMPREF0013_RS08735 or HMPREF0013_RS06350 or HMPREF0013_RS09040

52. 14-methyl-3-hydroxy-hexa-decanoyl-ACP hydro-lyase, EC 4.2.1.59
   14-methyl-3-hydroxy-hexa-decanoyl-ACP -> 14-methyl-trans-hexa-dec-2-enoyl-ACP + H2O  (cytosol)

53. 14-methyl-trans-hexa-dec-2-enoyl-ACPNAD+ oxidoreductase (A-specific), EC 1.3.1.9
   14-methyl-trans-hexa-dec-2-enoyl-ACP + H+ + NADH -> 14-methyl-hexa-decanoyl-ACP + NAD+  (cytosol)
   Genes: HMPREF0013_RS18170

54. enoyl-[acyl-carrier-protein] reductase (NADH) (n-C10:0), EC 1.3.1.9
   H+ + NADH + trans-Dec-2-enoyl-[acyl-carrier protein] -> Decanoyl-ACP (n-C10:0ACP) + NAD+  (cytosol)
   Genes: HMPREF0013_RS18170

55. 3-oxoacyl-[acyl-carrier-protein] synthase (n-C12:0), EC 2.3.1.41
   Decanoyl-ACP (n-C10:0ACP) + H+ + Malonyl-[acyl-carrier protein] -> 3-Oxododecanoyl-[acyl-carrier protein] + acyl carrier protein + CO2  (cytosol)
   Genes: (HMPREF0013_RS09875 and unknown gene) or HMPREF0013_RS11705

56. 3-oxoacyl-[acyl-carrier-protein] reductase (n-C12:0), EC 1.1.1.100
   3-Oxododecanoyl-[acyl-carrier protein] + H+ + NADPH <-> (R)-3-Hydroxydodecanoyl-[acyl-carrier protein] + NADP+  (cytosol)
   Genes: HMPREF0013_RS09040 or HMPREF0013_RS06350 or HMPREF0013_RS08735 or HMPREF0013_RS18590 or HMPREF0013_RS21325 or HMPREF0013_RS11915 or HMPREF0013_RS20015 or HMPREF0013_RS06575 or HMPREF0013_RS11180 or HMPREF0013_RS13235

57. 10-methyl-trans-undec-2-enoyl-ACPNAD+ oxidoreductase (A-specific), EC 1.3.1.9
   10-methyl-trans-undec-2-enoyl-ACP + H+ + NADH -> 10-methyl-undecanoyl-ACP + NAD+  (cytosol)
   Genes: HMPREF0013_RS18170

58. 10-methyl-undecanoyl-ACPmalonyl-[acyl-carrier-protein] C-acyltransferase (decarboxylating), EC 2.3.1.41
   10-methyl-undecanoyl-ACP + H+ + Malonyl-[acyl-carrier protein] -> 12-methyl-3-oxo-tridecanoyl-ACP + acyl carrier protein + CO2  (cytosol)
   Genes: unknown gene and HMPREF0013_RS09875

59. 12-methyl-3-oxo-tridecanoyl-ACPNADP+ oxidoreductase, EC 1.1.1.100
   12-methyl-3-oxo-tridecanoyl-ACP + H+ + NADPH <-> 12-methyl-3-hydroxy-tridecanoyl-ACP + NADP+  (cytosol)
   Genes: HMPREF0013_RS09040 or HMPREF0013_RS06350 or HMPREF0013_RS08735 or HMPREF0013_RS18590 or HMPREF0013_RS11915 or HMPREF0013_RS21325 or HMPREF0013_RS20015 or HMPREF0013_RS13235 or HMPREF0013_RS11180 or HMPREF0013_RS06575

60. enoyl-[acyl-carrier-protein] reductase (NADH) (n-C12:0), EC 1.3.1.9
   H+ + NADH + trans-Dodec-2-enoyl-[acyl-carrier protein] -> Dodecanoyl-ACP (n-C12:0ACP) + NAD+  (cytosol)
   Genes: HMPREF0013_RS18170

61. 12-methyl-trans-tridec-2-enoyl-ACPNAD+ oxidoreductase (A-specific), EC 1.3.1.9
   12-methyl-trans-tridec-2-enoyl-ACP + H+ + NADH -> 12-methyl-tridecanoyl-ACP + NAD+  (cytosol)
   Genes: HMPREF0013_RS18170

62. 12-methyl-tridecanoyl-ACPmalonyl-[acyl-carrier-protein] C-acyltransferase (decarboxylating), EC 2.3.1.41
   12-methyl-tridecanoyl-ACP + H+ + Malonyl-[acyl-carrier protein] -> 14-methyl-3-oxo-pentadecanoyl-ACP + acyl carrier protein + CO2  (cytosol)
   Genes: HMPREF0013_RS09875 and unknown gene

63. 14-methyl-3-oxo-pentadecanoyl-ACPNADP+ oxidoreductase, EC 1.1.1.100
   14-methyl-3-oxo-pentadecanoyl-ACP + H+ + NADPH <-> 14-methyl-3-hydroxy-pentadecanoyl-ACP + NADP+  (cytosol)
   Genes: HMPREF0013_RS06350 or HMPREF0013_RS09040 or HMPREF0013_RS11915 or HMPREF0013_RS20015 or HMPREF0013_RS21325 or HMPREF0013_RS06575 or HMPREF0013_RS13235 or HMPREF0013_RS11180 or HMPREF0013_RS08735 or HMPREF0013_RS18590

64. enoyl-[acyl-carrier-protein] reductase (NADH) (n-C14:0), EC 1.3.1.9
   H+ + NADH + trans-Tetradec-2-enoyl-[acyl-carrier protein] -> Myristoyl-ACP (n-C14:0ACP) + NAD+  (cytosol)
   Genes: HMPREF0013_RS18170

65. 3-oxoacyl-[acyl-carrier-protein] synthase (n-C16:0), EC 2.3.1.41
   H+ + Malonyl-[acyl-carrier protein] + Myristoyl-ACP (n-C14:0ACP) -> 3-Oxohexadecanoyl-[acyl-carrier protein] + acyl carrier protein + CO2  (cytosol)
   Genes: (unknown gene and HMPREF0013_RS09875) or HMPREF0013_RS11705

66. 3-oxoacyl-[acyl-carrier-protein] reductase (n-C16:0), EC 1.1.1.100
   3-Oxohexadecanoyl-[acyl-carrier protein] + H+ + NADPH <-> R-3-hydroxypalmitoyl-[acyl-carrier protein] + NADP+  (cytosol)
   Genes: HMPREF0013_RS06350 or HMPREF0013_RS09040 or HMPREF0013_RS06575 or HMPREF0013_RS11180 or HMPREF0013_RS13235 or HMPREF0013_RS11915 or HMPREF0013_RS20015 or HMPREF0013_RS21325 or HMPREF0013_RS18590 or HMPREF0013_RS08735

67. 14-methyl-trans-pentadec-2-enoyl-ACPNAD+ oxidoreductase (A-specific), EC 1.3.1.9
   14-methyl-trans-pentadec-2-enoyl-ACP + H+ + NADH -> 14-methyl-pentadecanoyl-ACP + NAD+  (cytosol)
   Genes: HMPREF0013_RS18170

68. enoyl-[acyl-carrier-protein] reductase (NADH) (n-C16:0), EC 1.3.1.9
   H+ + NADH + trans-Hexadec-2-enoyl-[acyl-carrier protein] -> NAD+ + Palmitoyl-ACP (n-C16:0ACP)  (cytosol)
   Genes: HMPREF0013_RS18170

69. 3-oxoacyl-[acyl-carrier-protein] synthase (n-C18:0), EC 2.3.1.41
   H+ + Malonyl-[acyl-carrier protein] + Palmitoyl-ACP (n-C16:0ACP) -> 3-Oxooctadecanoyl-[acyl-carrier protein] + acyl carrier protein + CO2  (cytosol)
   Genes: unknown gene and HMPREF0013_RS09875

70. 3-oxoacyl-[acyl-carrier-protein] reductase (n-C18:0), EC 1.1.1.100
   3-Oxooctadecanoyl-[acyl-carrier protein] + H+ + NADPH <-> (R)-3-Hydroxyoctadecanoyl-[acyl-carrier protein] + NADP+  (cytosol)
   Genes: HMPREF0013_RS18590 or HMPREF0013_RS08735 or HMPREF0013_RS06575 or HMPREF0013_RS13235 or HMPREF0013_RS11180 or HMPREF0013_RS20015 or HMPREF0013_RS11915 or HMPREF0013_RS21325 or HMPREF0013_RS09040 or HMPREF0013_RS06350

71. enoyl-[acyl-carrier-protein] reductase (NADH) (n-C18:0), EC 1.3.1.9
   H+ + NADH + trans-octadec-2-enoyl-[acyl-carrier protein] -> NAD+ + Octadecanoyl-ACP (n-C18:0ACP)  (cytosol)
   Genes: HMPREF0013_RS18170

72. enoyl-[acyl-carrier-protein] reductase (NADH) (n-C4:0), EC 1.3.1.9
   But-2-enoyl-[acyl-carrier protein] + H+ + NADH -> Butyryl-ACP (n-C4:0ACP) + NAD+  (cytosol)
   Genes: HMPREF0013_RS18170

73. 3-oxoacyl-[acyl-carrier-protein] synthase (n-C6:0), EC 2.3.1.41
   Butyryl-ACP (n-C4:0ACP) + H+ + Malonyl-[acyl-carrier protein] -> 3-Oxohexanoyl-[acyl-carrier protein] + acyl carrier protein + CO2  (cytosol)
   Genes: (HMPREF0013_RS09875 and unknown gene) or HMPREF0013_RS11705

74. 3-oxoacyl-[acyl-carrier-protein] reductase (n-C6:0), EC 1.1.1.100
   3-Oxohexanoyl-[acyl-carrier protein] + H+ + NADPH <-> (R)-3-Hydroxyhexanoyl-[acyl-carrier protein] + NADP+  (cytosol)
   Genes: HMPREF0013_RS06350 or HMPREF0013_RS09040 or HMPREF0013_RS18590 or HMPREF0013_RS08735 or HMPREF0013_RS13235 or HMPREF0013_RS11180 or HMPREF0013_RS06575 or HMPREF0013_RS11915 or HMPREF0013_RS21325 or HMPREF0013_RS20015

75. 4-methyl-trans-pent-2-enoyl-ACPNAD+ oxidoreductase (A-specific), EC 1.3.1.9
   4-methyl-trans-pent-2-enoyl-ACP + H+ + NADH -> 4-methyl-pentanoyl-ACP + NAD+  (cytosol)
   Genes: HMPREF0013_RS18170

76. 4-methyl-pentanoyl-ACPmalonyl-[acyl-carrier-protein] C-acyltransferase (decarboxylating), EC 2.3.1.41
   4-methyl-pentanoyl-ACP + H+ + Malonyl-[acyl-carrier protein] -> 6-methyl-3-oxo-heptanoyl-ACP + acyl carrier protein + CO2  (cytosol)
   Genes: unknown gene and HMPREF0013_RS09875

77. 6-methyl-3-oxo-heptanoyl-ACPNADP+ oxidoreductase, EC 1.1.1.100
   6-methyl-3-oxo-heptanoyl-ACP + H+ + NADPH <-> 6-methyl-3-hydroxy-heptanoyl-ACP + NADP+  (cytosol)
   Genes: HMPREF0013_RS09040 or HMPREF0013_RS06350 or HMPREF0013_RS06575 or HMPREF0013_RS13235 or HMPREF0013_RS11180 or HMPREF0013_RS21325 or HMPREF0013_RS11915 or HMPREF0013_RS20015 or HMPREF0013_RS18590 or HMPREF0013_RS08735

78. enoyl-[acyl-carrier-protein] reductase (NADH) (n-C6:0), EC 1.3.1.9
   H+ + NADH + trans-Hex-2-enoyl-[acyl-carrier protein] -> Hexanoyl-ACP (n-C6:0ACP) + NAD+  (cytosol)
   Genes: HMPREF0013_RS18170

79. 3-oxoacyl-[acyl-carrier-protein] synthase (n-C8:0), EC 2.3.1.41
   H+ + Hexanoyl-ACP (n-C6:0ACP) + Malonyl-[acyl-carrier protein] -> 3-Oxooctanoyl-[acyl-carrier protein] + acyl carrier protein + CO2  (cytosol)
   Genes: (HMPREF0013_RS09875 and unknown gene) or HMPREF0013_RS11705

80. 3-oxoacyl-[acyl-carrier-protein] reductase (n-C8:0), EC 1.1.1.100
   3-Oxooctanoyl-[acyl-carrier protein] + H+ + NADPH <-> (R)-3-Hydroxyoctanoyl-[acyl-carrier protein] + NADP+  (cytosol)
   Genes: HMPREF0013_RS09040 or HMPREF0013_RS06350 or HMPREF0013_RS18590 or HMPREF0013_RS08735 or HMPREF0013_RS13235 or HMPREF0013_RS11180 or HMPREF0013_RS06575 or HMPREF0013_RS11915 or HMPREF0013_RS21325 or HMPREF0013_RS20015

81. 6-methyl-trans-hept-2-enoyl-ACPNAD+ oxidoreductase (A-specific), EC 1.3.1.9
   6-methyl-trans-hept-2-enoyl-ACP + H+ + NADH -> 6-methyl-heptanoyl-ACP + NAD+  (cytosol)
   Genes: HMPREF0013_RS18170

82. 6-methyl-heptanoyl-ACPmalonyl-[acyl-carrier-protein] C-acyltransferase (decarboxylating), EC 2.3.1.41
   6-methyl-heptanoyl-ACP + H+ + Malonyl-[acyl-carrier protein] -> 8-methyl-3-oxo-nonanoyl-ACP + acyl carrier protein + CO2  (cytosol)
   Genes: unknown gene and HMPREF0013_RS09875

83. 8-methyl-3-oxo-nonanoyl-ACPNADP+ oxidoreductase, EC 1.1.1.100
   8-methyl-3-oxo-nonanoyl-ACP + H+ + NADPH <-> 8-methyl-3-hydroxy-nonanoyl-ACP + NADP+  (cytosol)
   Genes: HMPREF0013_RS09040 or HMPREF0013_RS06350 or HMPREF0013_RS18590 or HMPREF0013_RS08735 or HMPREF0013_RS11180 or HMPREF0013_RS13235 or HMPREF0013_RS06575 or HMPREF0013_RS20015 or HMPREF0013_RS11915 or HMPREF0013_RS21325

84. enoyl-[acyl-carrier-protein] reductase (NADH) (n-C8:0), EC 1.3.1.9
   H+ + NADH + trans-Oct-2-enoyl-[acyl-carrier protein] -> NAD+ + Octanoyl-ACP (n-C8:0ACP)  (cytosol)
   Genes: HMPREF0013_RS18170

85. 3-oxoacyl-[acyl-carrier-protein] synthase (n-C10:0), EC 2.3.1.41
   H+ + Malonyl-[acyl-carrier protein] + Octanoyl-ACP (n-C8:0ACP) -> 3-Oxodecanoyl-[acyl-carrier protein] + acyl carrier protein + CO2  (cytosol)
   Genes: (HMPREF0013_RS09875 and unknown gene) or HMPREF0013_RS11705

86. 3-oxoacyl-[acyl-carrier-protein] reductase (n-C10:0), EC 1.1.1.100
   3-Oxodecanoyl-[acyl-carrier protein] + H+ + NADPH <-> (R)-3-Hydroxydecanoyl-[acyl-carrier protein] + NADP+  (cytosol)
   Genes: HMPREF0013_RS09040 or HMPREF0013_RS06350 or HMPREF0013_RS08735 or HMPREF0013_RS18590 or HMPREF0013_RS11915 or HMPREF0013_RS20015 or HMPREF0013_RS21325 or HMPREF0013_RS13235 or HMPREF0013_RS11180 or HMPREF0013_RS06575

87. 8-methyl-trans-non-2-enoyl-ACPNAD+ oxidoreductase (A-specific), EC 1.3.1.9
   8-methyl-trans-non-2-enoyl-ACP + H+ + NADH -> 8-methyl-nonanoyl-ACP + NAD+  (cytosol)
   Genes: HMPREF0013_RS18170

88. 8-methyl-nonanoyl-ACPmalonyl-[acyl-carrier-protein] C-acyltransferase (decarboxylating), EC 2.3.1.41
   8-methyl-nonanoyl-ACP + H+ + Malonyl-[acyl-carrier protein] -> 10-methyl-3-oxo-undecanoyl-ACP + acyl carrier protein + CO2  (cytosol)
   Genes: HMPREF0013_RS09875 and unknown gene

89. 10-methyl-3-oxo-undecanoyl-ACPNADP+ oxidoreductase, EC 1.1.1.100
   10-methyl-3-oxo-undecanoyl-ACP + H+ + NADPH <-> 10-methyl-3-hydroxy-undecanoyl-ACP + NADP+  (cytosol)
   Genes: HMPREF0013_RS13235 or HMPREF0013_RS11180 or HMPREF0013_RS06575 or HMPREF0013_RS20015 or HMPREF0013_RS11915 or HMPREF0013_RS21325 or HMPREF0013_RS18590 or HMPREF0013_RS08735 or HMPREF0013_RS09040 or HMPREF0013_RS06350

90. 3-hydroxyacyl-CoA dehydratase (3-hydroxyisobutyryl-CoA), EC 4.2.1.17
   2-Methylprop-2-enoyl-CoA + H2O -> (S)-3-Hydroxyisobutyryl-CoA  (cytosol)
   Genes: HMPREF0013_RS17135 or HMPREF0013_RS15850 or HMPREF0013_RS08945 or HMPREF0013_RS22665 or HMPREF0013_RS18560

91. 2-Methylprop-2-enoyl-CoA (2-Methylbut-2-enoyl-CoA), EC 4.2.1.17
   2-methylcrotonoyl-CoA(4-) + H2O <-> (2S,3S)-3-hydroxy-2-methylbutanoyl-CoA(4-)  (cytosol)
   Genes: (HMPREF0013_RS18560 or HMPREF0013_RS22665 or HMPREF0013_RS08945 or HMPREF0013_RS17135 or HMPREF0013_RS15850) or HMPREF0013_RS0105765

92. 3-hydroxyacyl-CoA dehydrogenase (2-Methylacetoacetyl-CoA), EC 1.1.1.35
   (2S,3S)-3-hydroxy-2-methylbutanoyl-CoA(4-) + NAD+ <-> 2-methylacetoacetyl-CoA(4-) + H+ + NADH  (cytosol)
   Genes: HMPREF0013_RS0105765 and (HMPREF0013_RS09210 or HMPREF0013_RS17135 or HMPREF0013_RS13740 or HMPREF0013_RS0105765)

93. Fatty-Acid- Coenzyme A Ligase (Tetradecanoate), EC 6.2.1.3
   ATP + CoA + tetradecanoate (n-C14:0) -> AMP + Diphosphate + Tetradecanoyl-CoA (n-C14:0CoA)  (cytosol)
   Genes: HMPREF0013_RS22610 or HMPREF0013_RS08820 or HMPREF0013_RS16670 or HMPREF0013_RS17610 or HMPREF0013_RS06600 or HMPREF0013_RS22595

94. C160 Fatty Acid Activation, EC 6.2.1.3
   ATP + CoA + Hexadecanoate (n-C16:0) -> AMP + Palmitoyl-CoA (n-C16:0CoA) + Diphosphate  (cytosol)
   Genes: HMPREF0013_RS16670 or HMPREF0013_RS08820 or HMPREF0013_RS22610 or HMPREF0013_RS17610 or HMPREF0013_RS06600 or HMPREF0013_RS22595

95. Fatty-Acid- Coenzyme A Ligase (Hexadecenoate)
   ATP + CoA + Hexadecenoate (n-C16:1) <-> AMP + Hexadecenoyl-CoA (n-C16:1CoA) + Diphosphate  (cytosol)
   Genes: HMPREF0013_RS08820 or HMPREF0013_RS16670 or HMPREF0013_RS22610 or HMPREF0013_RS17610 or HMPREF0013_RS06600 or HMPREF0013_RS22595

96. C180 Fatty Acid Activation, EC 6.2.1.3
   ATP + CoA + octadecanoate (n-C18:0) -> AMP + Diphosphate + Stearoyl-CoA (n-C18:0CoA)  (cytosol)
   Genes: HMPREF0013_RS22595 or HMPREF0013_RS06600 or HMPREF0013_RS17610 or HMPREF0013_RS22610 or HMPREF0013_RS08820 or HMPREF0013_RS16670

97. C181 Fatty Acid Activation, EC 6.2.1.3
   ATP + CoA + octadecenoate (n-C18:1) -> AMP + Octadecenoyl-CoA (n-C18:1CoA) + Diphosphate  (cytosol)
   Genes: HMPREF0013_RS22595 or HMPREF0013_RS06600 or HMPREF0013_RS17610 or HMPREF0013_RS22610 or HMPREF0013_RS08820 or HMPREF0013_RS16670

98. fatty-acid--CoA ligase (ANTEISO15), EC 6.2.1.3
   ATP + CoA + Fatty acid (Anteiso-C15:0) <-> fa4coa,Anteiso-C15:0 CoA Anteisopentadecanoyl-CoA + AMP + Diphosphate  (cytosol)
   Genes: HMPREF0013_RS22610 or HMPREF0013_RS08820 or HMPREF0013_RS16670 or HMPREF0013_RS17610 or HMPREF0013_RS22595 or HMPREF0013_RS06600

99. fatty-acid--CoA ligase (ANTEISO17), EC 6.2.1.3
   ATP + CoA + Fatty acid (Anteiso-C17:0) <-> fa12coa,Anteiso-C17:0 CoA Anteisoheptadecanoyl-CoA + AMP + Diphosphate  (cytosol)
   Genes: HMPREF0013_RS08820 or HMPREF0013_RS16670 or HMPREF0013_RS22610 or HMPREF0013_RS17610 or HMPREF0013_RS06600 or HMPREF0013_RS22595

100. fatty-acid--CoA ligase (ISO14), EC 6.2.1.3
   ATP + CoA + Fatty acid (Iso-C14:0) <-> AMP + fa1coa,Iso-C14:0 CoA Isotetradecanoyl-CoA + Diphosphate  (cytosol)
   Genes: HMPREF0013_RS22610 or HMPREF0013_RS08820 or HMPREF0013_RS16670 or HMPREF0013_RS22595 or HMPREF0013_RS06600 or HMPREF0013_RS17610

101. fatty-acid--CoA ligase (ISO15), EC 6.2.1.3
   ATP + CoA + Fatty acid (Iso-C15:0) <-> AMP + fa3coa,Iso-C15:0 CoA Isopentadecanoyl-CoA + Diphosphate  (cytosol)
   Genes: HMPREF0013_RS22595 or HMPREF0013_RS06600 or HMPREF0013_RS17610 or HMPREF0013_RS16670 or HMPREF0013_RS08820 or HMPREF0013_RS22610

102. fatty-acid--CoA ligase (ISO16), EC 6.2.1.3
   ATP + CoA + Fatty acid (iso-C16:0) <-> AMP + fa6coa,Iso-C16:0 CoA Isohexadecanoyl-CoA + Diphosphate  (cytosol)
   Genes: HMPREF0013_RS22595 or HMPREF0013_RS06600 or HMPREF0013_RS17610 or HMPREF0013_RS16670 or HMPREF0013_RS08820 or HMPREF0013_RS22610

103. fatty-acid--CoA ligase (ISO17), EC 6.2.1.3
   ATP + CoA + Fatty acid (Iso-C17:0) <-> AMP + fa11coa, Iso-C17:0 CoA Isoheptadecanoyl-CoA + Diphosphate  (cytosol)
   Genes: HMPREF0013_RS08820 or HMPREF0013_RS16670 or HMPREF0013_RS22610 or HMPREF0013_RS17610 or HMPREF0013_RS06600 or HMPREF0013_RS22595

104. 3-hydroxyacyl-CoA dehydrogenase (acetoacetyl-CoA), EC 1.1.1.35
   Acetoacetyl-CoA + H+ + NADH <-> (S)-3-hydroxybutanoyl-CoA(4-) + NAD+  (cytosol)
   Genes: (HMPREF0013_RS09210 or HMPREF0013_RS17135 or HMPREF0013_RS13740 or HMPREF0013_RS0105765) and HMPREF0013_RS0105765

105. 3-hydroxyacyl-CoA dehydratase (3-hydroxybutanoyl-CoA), EC 4.2.1.17
   (S)-3-hydroxybutanoyl-CoA(4-) <-> crotonoyl-CoA(4-) + H2O  (cytosol)
   Genes: HMPREF0013_RS18560 or HMPREF0013_RS22665 or HMPREF0013_RS15850 or HMPREF0013_RS17135 or HMPREF0013_RS08945

106. 3-hydroxyacyl-CoA dehydrogenase (3-oxohexanoyl-CoA), EC 1.1.1.35
   3-Oxohexanoyl-CoA + H+ + NADH <-> (S)-3-Hydroxyhexanoyl-CoA + NAD+  (cytosol)
   Genes: HMPREF0013_RS0105765 and (HMPREF0013_RS09210 or HMPREF0013_RS0105765 or HMPREF0013_RS13740 or HMPREF0013_RS17135)

107. 3-hydroxyacyl-CoA dehydrogenase (3-oxooctanoyl-CoA), EC 1.1.1.35
   3-Oxooctanoyl-CoA + H+ + NADH <-> (S)-3-Hydroxyoctanoyl-CoA + NAD+  (cytosol)
   Genes: (HMPREF0013_RS09210 or HMPREF0013_RS17135 or HMPREF0013_RS0105765 or HMPREF0013_RS13740) and HMPREF0013_RS0105765

108. 3-hydroxyacyl-CoA dehydratase (3-hydroxyoctanoyl-CoA), EC 4.2.1.17
   (S)-3-Hydroxyoctanoyl-CoA <-> H2O + trans-Oct-2-enoyl-CoA  (cytosol)
   Genes: HMPREF0013_RS22665 or HMPREF0013_RS18560 or HMPREF0013_RS08945 or HMPREF0013_RS17135 or HMPREF0013_RS15850

109. acyl-CoA dehydrogenase (octanoyl-CoA), reversed, EC 1.3.8.7, 1.3.8.8
   H+ + NADH + trans-Oct-2-enoyl-CoA -> NAD+ + Octanoyl-CoA (n-C8:0CoA)  (cytosol)
   Genes: HMPREF0013_RS06285

110. 3-hydroxyacyl-CoA dehydrogenase (3-oxodecanoyl-CoA), EC 1.1.1.35
   3-Oxodecanoyl-CoA + H+ + NADH <-> (S)-3-Hydroxydecanoyl-CoA + NAD+  (cytosol)
   Genes: HMPREF0013_RS0105765 and (HMPREF0013_RS09210 or HMPREF0013_RS0105765 or HMPREF0013_RS13740 or HMPREF0013_RS17135)

111. 3-hydroxyacyl-CoA dehydratase (3-hydroxydecanoyl-CoA), EC 4.2.1.17
   (S)-3-Hydroxydecanoyl-CoA <-> trans-Dec-2-enoyl-CoA + H2O  (cytosol)
   Genes: HMPREF0013_RS18560 or HMPREF0013_RS22665 or HMPREF0013_RS15850 or HMPREF0013_RS17135 or HMPREF0013_RS08945

112. acyl-CoA dehydrogenase (decanoyl-CoA), reversed, EC 1.3.8.7, 1.3.8.8
   trans-Dec-2-enoyl-CoA + H+ + NADH -> Decanoyl-CoA (n-C10:0CoA) + NAD+  (cytosol)
   Genes: HMPREF0013_RS06285

113. 3-hydroxyacyl-CoA dehydrogenase (3-oxododecanoyl-CoA), EC 1.1.1.35
   3-Oxododecanoyl-CoA + H+ + NADH <-> (S)-3-Hydroxydodecanoyl-CoA + NAD+  (cytosol)
   Genes: (HMPREF0013_RS17135 or HMPREF0013_RS13740 or HMPREF0013_RS0105765 or HMPREF0013_RS09210) and HMPREF0013_RS0105765

114. 3-hydroxyacyl-CoA dehydratase (3-hydroxydodecanoyl-CoA), EC 4.2.1.17
   (S)-3-Hydroxydodecanoyl-CoA <-> trans-Dodec-2-enoyl-CoA + H2O  (cytosol)
   Genes: HMPREF0013_RS15850 or HMPREF0013_RS17135 or HMPREF0013_RS08945 or HMPREF0013_RS18560 or HMPREF0013_RS22665

115. acyl-CoA dehydrogenase (dodecanoyl-CoA), reversed, EC 1.3.8.7, 1.3.8.8
   trans-Dodec-2-enoyl-CoA + H+ + NADH -> Dodecanoyl-CoA (n-C12:0CoA) + NAD+  (cytosol)
   Genes: HMPREF0013_RS06285

116. 3-hydroxyacyl-CoA dehydrogenase (3-oxotetradecanoyl-CoA), EC 1.1.1.35
   3-Oxotetradecanoyl-CoA + H+ + NADH <-> (S)-3-Hydroxytetradecanoyl-CoA + NAD+  (cytosol)
   Genes: HMPREF0013_RS0105765 and (HMPREF0013_RS09210 or HMPREF0013_RS17135 or HMPREF0013_RS0105765 or HMPREF0013_RS13740)

117. 3-hydroxyacyl-CoA dehydratase (3-hydroxytetradecanoyl-CoA), EC 4.2.1.17
   (S)-3-Hydroxytetradecanoyl-CoA <-> H2O + trans-Tetradec-2-enoyl-CoA  (cytosol)
   Genes: HMPREF0013_RS08945 or HMPREF0013_RS15850 or HMPREF0013_RS17135 or HMPREF0013_RS22665 or HMPREF0013_RS18560

118. acyl-CoA dehydrogenase (tetradecanoyl-CoA), reversed, EC 1.3.8.7, 1.3.8.8
   H+ + NADH + trans-Tetradec-2-enoyl-CoA -> NAD+ + Tetradecanoyl-CoA (n-C14:0CoA)  (cytosol)
   Genes: HMPREF0013_RS06285

119. 3-hydroxyacyl-CoA dehydrogenase (3-oxohexadecanoyl-CoA), EC 1.1.1.35
   3-oxopalmitoyl-CoA(4-) + H+ + NADH <-> (S)-3-Hydroxyhexadecanoyl-CoA + NAD+  (cytosol)
   Genes: HMPREF0013_RS0105765 and (HMPREF0013_RS09210 or HMPREF0013_RS0105765 or HMPREF0013_RS13740 or HMPREF0013_RS17135)

120. 3-hydroxyacyl-CoA dehydratase (3-hydroxyhexadecanoyl-CoA), EC 4.2.1.17
   (S)-3-Hydroxyhexadecanoyl-CoA <-> H2O + trans-Hexadec-2-enoyl-CoA  (cytosol)
   Genes: HMPREF0013_RS18560 or HMPREF0013_RS22665 or HMPREF0013_RS15850 or HMPREF0013_RS17135 or HMPREF0013_RS08945

121. acyl-CoA dehydrogenase (hexadecanoyl-CoA), irreversible, EC 1.3.8.7, 1.3.8.8
   H+ + trans-Hexadec-2-enoyl-CoA + NADH -> NAD+ + Palmitoyl-CoA (n-C16:0CoA)  (cytosol)
   Genes: HMPREF0013_RS06285

122. 3-hydroxyadipyl-CoA dehydrogenase (NADH), EC 1.1.1.35
   (3S)-3-Hydroxyadipyl-CoA + NAD+ -> H+ + NADH + 3-Oxoadipyl-CoA  (cytosol)
   Genes: HMPREF0013_RS0105765 and (HMPREF0013_RS17135 or HMPREF0013_RS0105765 or HMPREF0013_RS13740 or HMPREF0013_RS09210)

123. beta-ketoacyl-ACP synthase, EC 2.3.1.41
   Acetyl-ACP + H+ + Malonyl-[acyl-carrier protein] -> acyl carrier protein + Acetoacetyl-ACP + CO2  (cytosol)
   Genes: (unknown gene and HMPREF0013_RS09875) or HMPREF0013_RS11705

124. 3-oxoacyl-[acyl-carrier-protein] reductase (n-C4:0), EC 1.1.1.100
   Acetoacetyl-ACP + H+ + NADPH <-> (3R)-3-Hydroxyacyl-[acyl-carrier protein] + NADP+  (cytosol)
   Genes: HMPREF0013_RS18590 or HMPREF0013_RS08735 or HMPREF0013_RS11180 or HMPREF0013_RS13235 or HMPREF0013_RS06575 or HMPREF0013_RS21325 or HMPREF0013_RS11915 or HMPREF0013_RS20015 or HMPREF0013_RS09040 or HMPREF0013_RS06350

Genes: HMPREF0013_RS09040, HMPREF0013_RS06350, HMPREF0013_RS08735, HMPREF0013_RS18590, HMPREF0013_RS11915, HMPREF0013_RS20015, HMPREF0013_RS21325, HMPREF0013_RS13235, HMPREF0013_RS11180, HMPREF0013_RS06575, HMPREF0013_RS09875, HMPREF0013_RS11705, HMPREF0013_RS06285, HMPREF0013_RS18170, HMPREF0013_RS18560, HMPREF0013_RS22665, HMPREF0013_RS15850, HMPREF0013_RS17135, HMPREF0013_RS08945, HMPREF0013_RS0105765, HMPREF0013_RS22610, HMPREF0013_RS08820, HMPREF0013_RS16670, HMPREF0013_RS17610, HMPREF0013_RS06600, HMPREF0013_RS22595, HMPREF0013_RS09210, HMPREF0013_RS13740